Path2Models BMID000000141439: Histidine metabolism
Organism: Rhodopseudomonas palustris (strain ATCC BAA-98 / CGA009)
12 reactions and 15 genes.
The model assigns no subsystems; reactions are grouped by the KEGG pathway of their KEGG reaction, so a group may be only a fragment of its pathway. Arrows are two-way because the pipeline did not curate directions.

1. N-Methylhistamine:oxygen oxidoreductase (deaminating) (copper-containing), EC 1.4.3.4
   H2O + N(tele)-methylhistaminium + dioxygen <-> NH4(+) + hydrogen peroxide + 1-methylimidazole-4-acetaldehyde  (intracellular)
   Genes: RPA0409

2. 1-(5-phospho-D-ribosyl)-ATP:diphosphate phospho-alpha-D-ribosyl-transferase, EC 2.4.2.17
   ATP + 5-phosphoribosyl diphosphate <-> diphosphate(3-) + 1-(5-phospho-D-ribosyl)-ATP  (intracellular)
   Genes: RPA1149 or RPA1150

3. Phosphoribosyl-ATP pyrophosphohydrolase, EC 3.6.1.31
   H(+) + diphosphate(3-) + 1-(5-phosphoribosyl)-5'-AMP <-> 1-(5-phospho-D-ribosyl)-ATP + H2O  (intracellular)
   Genes: RPA0314 or RPA4705

4. 5-Amino-2-oxopentanoate:2-oxoglutarate aminotransferase, EC 2.6.1.9
   3-(imidazol-4-yl)-2-oxopropyl phosphate(2-) + L-glutamate <-> L-histidinol phosphate(1-) + 2-oxoglutarate  (intracellular)
   Genes: RPA4439

5. D-erythro-1-(Imidazol-4-yl)glycerol 3-phosphate hydro-lyase, EC 4.2.1.19
   3-(imidazol-4-yl)-2-oxopropyl phosphate(2-) + H2O <-> D-erythro-1-(imidazol-4-yl)glycerol 3-phosphate(2-)  (intracellular)
   Genes: RPA0309

6. R04558, EC 2.4.2.-, 4.1.3.-
   H(+) + D-erythro-1-(imidazol-4-yl)glycerol 3-phosphate(2-) + 5-amino-1-(5-phospho-D-ribosyl)imidazole-4-carboxamide(2-) + L-glutamate <-> 5-[(5-phospho-1-deoxy-D-ribulos-1-ylimino)methylamino]-1-(5-phospho-D-ribosyl)imidazole-4-carboxamide + L-glutamine zwitterion  (intracellular)
   Genes: RPA0313 or RPA0311

7. N-(5'-Phospho-D-ribosylformimino)-5-amino-1- (5''-phospho-D-ribosyl)-4-imidazolecarboxamide ketol-isomerase, EC 5.3.1.16
   1-(5-phospho-D-ribosyl)-5-[(5-phospho-D-ribosylamino)methylideneamino]imidazole-4-carboxamide(4-) <-> 5-[(5-phospho-1-deoxy-D-ribulos-1-ylimino)methylamino]-1-(5-phospho-D-ribosyl)imidazole-4-carboxamide  (intracellular)
   Genes: RPA0312

8. 1-(5-phospho-D-ribosyl)-AMP 1,6-hydrolase, EC 3.5.4.19
   1-(5-phospho-D-ribosyl)-5-[(5-phospho-D-ribosylamino)methylideneamino]imidazole-4-carboxamide(4-) <-> 1-(5-phosphoribosyl)-5'-AMP + H2O  (intracellular)
   Genes: RPA3390

9. S-adenosyl-L-methionine:L-histidine N-methyltransferase, EC 2.1.1.-
   H(+) + S-adenosyl-L-homocysteine + N(pros)-methyl-L-histidine <-> L-histidine zwitterion + S-adenosyl-L-methionine  (intracellular)
   Genes: RPA2493

10. L-histidinal:NAD+ oxidoreductase, EC 1.1.1.23
   H2O + L-histidinal + NAD(+) <-> 2 H(+) + NADH(2-) + L-histidine zwitterion  (intracellular)
   Genes: RPA4531

11. Imidazole acetaldehyde:NAD+ oxidoreductase, EC 1.2.1.3
   2 H(+) + NADH(2-) + imidazole-4-acetate <-> imidazole-4-acetaldehyde + H2O + NAD(+)  (intracellular)
   Genes: RPA1206 or RPA2153

12. L-Histidinol:NAD+ oxidoreductase, EC 1.1.1.23
   H(+) + NADH(2-) + L-histidinal <-> L-histidinol(1+) + NAD(+)  (intracellular)
   Genes: RPA4531